acetylene degradation in an organism or community that the file does not name
Subsystem of L_lactis_NZ9000 (DriesClose/Validation-PaRMMoSaHN), a genome-scale metabolic model of an organism or community that the file does not name. It holds 21 reactions and 10 genes.

- ATP + Acetate ⇌ ADP + Acetylphosphate in the cytosol. ATP:acetate phosphotransferase (EC 2.7.2.1), encoded by KDHFCO_11885 or KDHFCO_11890.
- Phosphate + Acetyl-CoA ⇌ CoA + Acetylphosphate in the cytosol. acetyl-CoA:phosphate acetyltransferase (EC 2.3.1.8), encoded by KDHFCO_04030.
- NAD + Ethanol ⇌ H+ + NADH + Acetaldehyde in the cytosol. Ethanol:NAD+ oxidoreductase (EC 1.1.1.1), encoded by KDHFCO_04990 or KDHFCO_12640.
- NAD + CoA + Acetaldehyde ⇌ H+ + NADH + Acetyl-CoA in the cytosol. acetaldehyde:NAD+ oxidoreductase (CoA-acetylating) (EC 1.2.1.10), encoded by KDHFCO_12640.
- NAD + Glycerol ⇌ H+ + NADH + D-Glyceraldehyde in the cytosol. Glycerol:NAD+ oxidoreductase (EC 1.1.1.1), encoded by KDHFCO_01455 or KDHFCO_01865 or KDHFCO_04990 or KDHFCO_06540 or KDHFCO_10675 or KDHFCO_12640.
- NAD + CoA + Butanal ⇌ H+ + NADH + Butyryl-CoA in the cytosol. butanal:NAD+ oxidoreductase (CoA-acylating) (EC 1.2.1.10), encoded by KDHFCO_12640.
- NAD + Retinol ⇌ H+ + NADH + Retinal in the cytosol. Retinol:NAD+ oxidoreductase (EC 1.1.1.1), encoded by KDHFCO_00495 or KDHFCO_04990 or KDHFCO_12640.
- H+ + NADH + Propanal ⇌ NAD + Optal in the cytosol. Propane-1,3-diol:NAD+ 1-oxidoreductase (EC 1.1.1.1), encoded by KDHFCO_04990 or KDHFCO_12640.
- NAD + 2-phenylethanol ⇌ H+ + NADH + alpha-Tolualdehyde in the cytosol. Phenylethylalcohol:NAD+ oxidoreductase (EC 1.1.1.1), encoded by KDHFCO_04990 or KDHFCO_12640.
- NAD + Tyrosol ⇌ H+ + NADH + 4-Hydroxyphenylacetaldehyde in the cytosol. 4-Hydroxyphenylethanol:NAD+ oxidoreductase (EC 1.1.1.1), encoded by KDHFCO_04990 or KDHFCO_12640.
- NAD + 5beta-Cholestane-3alpha,7alpha,26-triol ⇌ H+ + NADH + 3alpha,7alpha-Dihydroxy-5beta-cholestan-26-al in the cytosol. rxn03282 (EC 1.1.1.1), encoded by KDHFCO_04990 or KDHFCO_12640.
- NAD + 3,4-Dihydroxyphenylethyleneglycol ⇌ H+ + NADH + 3,4-Dihydroxymandelaldehyde in the cytosol. 3,4-Dihydroxyphenylethyleneglycol:NAD+ oxidoreductase (EC 1.1.1.1), encoded by KDHFCO_04990 or KDHFCO_12640.
- NAD + Isoamyl alcohol ⇌ H+ + NADH + 3-Methylbutanal in the cytosol. 3-Methylbutanol:NAD(P) oxidoreductase (EC 1.1.1.1), encoded by KDHFCO_04990 or KDHFCO_12640.
- NAD + 1-Naphthalenemethanol ⇌ H+ + NADH + 1-Naphthaldehyde in the cytosol. 1-hydroxymethylnaphthalene:NAD+ oxidoreductase (EC 1.1.1.1), encoded by KDHFCO_04990 or KDHFCO_12640.
- NAD + (2-Naphthyl)methanol ⇌ H+ + NADH + 2-Naphthaldehyde in the cytosol. (2-naphthyl)methanol:NAD+ oxidoreductase (EC 1.1.1.1), encoded by KDHFCO_04990 or KDHFCO_12640.
- H+ + NADH + Chloral hydrate → H2O + NAD + Trichloroethanol in the cytosol. Trichloroethanol:NAD+ oxidoreductase (EC 1.1.1.1), encoded by KDHFCO_04990 or KDHFCO_12640.
- H+ + NADH + Aldophosphamide ⇌ NAD + Alcophosphamide in the cytosol. alcophosphamide:NAD+ oxidoreductase (EC 1.1.1.1), encoded by KDHFCO_04990 or KDHFCO_12640.
- NAD + 2-Phenyl-1,3-propanediol monocarbamate ⇌ H+ + NADH + 3-Carbamoyl-2-phenylpropionaldehyde in the cytosol. 2-phenyl-1,3-propanediol monocarbamate:NAD+ oxidoreductase (EC 1.1.1.1), encoded by KDHFCO_04990 or KDHFCO_12640.
- NAD + 4-Hydroxy-5-phenyltetrahydro-1,3-oxazin-2-one ⇌ H+ + NADH + 5-Phenyl-1,3-oxazinane-2,4-dione in the cytosol. 4-hydroxy-5-phenyltetrahydro-1,3-oxazin-2-one:NAD+ oxidoreductase (EC 1.1.1.1), encoded by KDHFCO_04990 or KDHFCO_12640.
- NAD + trans-3-Chloro-2-propene-1-ol ⇌ H+ + NADH + 3-Chloroallyl aldehyde in the cytosol. trans-3-Chloro-2-propene-1-ol:NAD+ oxidoreductase (EC 1.1.1.1), encoded by KDHFCO_04990 or KDHFCO_12640.
- NAD + cis-3-Chloro-2-propene-1-ol ⇌ H+ + NADH + cis-3-Chloroallyl aldehyde in the cytosol. cis-3-Chloro-2-propene-1-ol:NAD+ oxidoreductase (EC 1.1.1.1), encoded by KDHFCO_04990 or KDHFCO_12640.